Pathway: beta-Lactam resistance - Arthrobacter sp. TES
KEGG pathway artt01501
Organism: Arthrobacter sp. TES (Prokaryotes > Bacteria > Actinomycetota > Arthrobacter)
The steps and any description are KEGG's general ones. This genome's genes are matched to them by orthology.
Only part of this genome's gene assignments is listed here.
Class: Human Diseases > Drug resistance: antimicrobial

Interactions and regulation (reference wiring, genes placed by orthology)
beta-Lactam antibiotics indirectly activates IG195_14045 [oppF].

Genes
IG195_14045: ABC transporter ATP-binding protein [K10823]
